model_acidophilus_test (BioSystemsUM/biomeneco): Fatty acid biosynthesis
Organism: an organism or community that the file does not name
67 reactions.

- ATP + HCO3- + Acetyl-CoA <-> ADP + Malonyl-CoA + Orthophosphate in the inside. ATP + Acetyl-CoA + HCO3- <=> ADP + Orthophosphate + Malonyl-CoA (EC 6.4.1.2), no gene assigned.
- ATP + Malonate + CoA <-> Diphosphate + AMP + Malonyl-CoA in the inside. ATP + Malonate + CoA <=> AMP + Diphosphate + Malonyl-CoA, no gene assigned.
- H+ + Malonyl-CoA + NADPH + Acetyl-CoA <-> Long-chain acyl-CoA + H2O + NADP+ + CO2 + CoA in the inside. Acetyl-CoA + n Malonyl-CoA + 2n NADPH + 4n H+ <=> Long-chain acyl-CoA + n CoA + n CO2 + 2n NADP+ + n H2O (EC 2.3.1.86), no gene assigned.
- H+ + Malonyl-CoA + NADPH + NADH + Acetyl-CoA <-> Long-chain acyl-CoA + H2O + NADP+ + NAD+ + CO2 + CoA in the inside. Acetyl-CoA + n Malonyl-CoA + n NADPH + n NADH + 2n H+ <=> Long-chain acyl-CoA + n CoA + n CO2 + n NADP+ + n NAD+ + n H2O, no gene assigned.
- Long-chain fatty acid + ATP + CoA <-> Diphosphate + Long-chain acyl-CoA + AMP in the inside. ATP + Long-chain fatty acid + CoA <=> AMP + Diphosphate + Long-chain acyl-CoA (EC 6.2.1.3), no gene assigned.
- H+ + Malonyl-CoA + NADPH + Acetyl-CoA <-> H2O + Long-chain fatty acid + NADP+ + CO2 + CoA in the inside. Acetyl-CoA + n Malonyl-CoA + 2n NADPH + 2n H+ <=> Long-chain fatty acid + n CO2 + 2n NADP+ + (n+1) CoA + n H2O (EC 2.3.1.85), no gene assigned.
- H2O + Long-chain acyl-[acyl-carrier protein] <-> Acyl-carrier protein + Long-chain fatty acid in the inside. Long-chain acyl-[acyl-carrier protein] + H2O <=> Acyl-carrier protein + Long-chain fatty acid (EC 3.1.2.21, 3.1.2.14), no gene assigned.
- Acyl-carrier protein + Acetyl-CoA <-> Acetyl-[acyl-carrier protein] + CoA in the inside. Acetyl-CoA + Acyl-carrier protein <=> CoA + Acetyl-[acyl-carrier protein] (EC 2.3.1.86, 2.3.1.85, 2.3.1.38), no gene assigned.
- Acetyl-[acyl-carrier protein] + Malonyl-[acyl-carrier protein] <-> Acyl-carrier protein + Acetoacetyl-[acp] + CO2 in the inside. Acetyl-[acyl-carrier protein] + Malonyl-[acyl-carrier protein] <=> Acetoacetyl-[acp] + CO2 + Acyl-carrier protein (EC 2.3.1.86, 2.3.1.85, 2.3.1.41, 2.3.1.179), no gene assigned.
- H2O + Tetradecanoyl-[acp] <-> Acyl-carrier protein + Tetradecanoic acid in the inside. Tetradecanoyl-[acp] + H2O <=> Acyl-carrier protein + Tetradecanoic acid (EC 3.1.2.14), no gene assigned.
- Malonyl-[acyl-carrier protein] + Dodecanoyl-[acyl-carrier protein] <-> Acyl-carrier protein + 3-Oxotetradecanoyl-[acp] + CO2 in the inside. Dodecanoyl-[acyl-carrier protein] + Malonyl-[acyl-carrier protein] <=> 3-Oxotetradecanoyl-[acp] + CO2 + Acyl-carrier protein (EC 2.3.1.86, 2.3.1.85, 2.3.1.41, 2.3.1.179), no gene assigned.
- Malonyl-[acyl-carrier protein] + Acyl-[acyl-carrier protein] <-> Acyl-carrier protein + 3-Oxoacyl-[acyl-carrier protein] + CO2 in the inside. Acyl-[acyl-carrier protein] + Malonyl-[acyl-carrier protein] <=> 3-Oxoacyl-[acyl-carrier protein] + CO2 + Acyl-carrier protein (EC 2.3.1.41, 2.3.1.179), no gene assigned.
- H2O + Oleoyl-[acyl-carrier protein] <-> Acyl-carrier protein + (9Z)-Octadecenoic acid in the inside. Oleoyl-[acyl-carrier protein] + H2O <=> Acyl-carrier protein + (9Z)-Octadecenoic acid (EC 3.1.2.14), no gene assigned.
- H2O + Hexadecanoyl-[acp] <-> Acyl-carrier protein + Hexadecanoic acid in the inside. Hexadecanoyl-[acp] + H2O <=> Acyl-carrier protein + Hexadecanoic acid (EC 3.1.2.14, 2.3.1.85), no gene assigned.
- Hexadecanoyl-[acp] + CoA <-> Acyl-carrier protein + Palmitoyl-CoA in the inside. Hexadecanoyl-[acp] + CoA <=> Palmitoyl-CoA + Acyl-carrier protein (EC 2.3.1.86), no gene assigned.
- ATP + Hexadecanoic acid + CoA <-> Diphosphate + AMP + Palmitoyl-CoA in the inside. ATP + Hexadecanoic acid + CoA <=> AMP + Palmitoyl-CoA + Diphosphate (EC 6.2.1.3), no gene assigned.
- H2O + Hexadecenoyl-[acyl-carrier protein] <-> Acyl-carrier protein + (9Z)-Hexadecenoic acid in the inside. Hexadecenoyl-[acyl-carrier protein] + H2O <=> Acyl-carrier protein + (9Z)-Hexadecenoic acid (EC 3.1.2.14), no gene assigned.
- Tetradecanoyl-[acp] + Malonyl-[acyl-carrier protein] <-> 3-Oxohexadecanoyl-[acp] + Acyl-carrier protein + CO2 in the inside. Tetradecanoyl-[acp] + Malonyl-[acyl-carrier protein] <=> 3-Oxohexadecanoyl-[acp] + CO2 + Acyl-carrier protein (EC 2.3.1.86, 2.3.1.85, 2.3.1.41, 2.3.1.179), no gene assigned.
- H2O + Decanoyl-[acp] <-> Acyl-carrier protein + Decanoic acid in the inside. Decanoyl-[acp] + H2O <=> Acyl-carrier protein + Decanoic acid (EC 3.1.2.21), no gene assigned.
- Malonyl-[acyl-carrier protein] + Octanoyl-[acp] <-> Acyl-carrier protein + CO2 + 3-Oxodecanoyl-[acp] in the inside. Octanoyl-[acp] + Malonyl-[acyl-carrier protein] <=> 3-Oxodecanoyl-[acp] + CO2 + Acyl-carrier protein (EC 2.3.1.86, 2.3.1.85, 2.3.1.41, 2.3.1.179), no gene assigned.
- Hexanoyl-[acp] + Malonyl-[acyl-carrier protein] <-> 3-Oxooctanoyl-[acp] + Acyl-carrier protein + CO2 in the inside. Hexanoyl-[acp] + Malonyl-[acyl-carrier protein] <=> 3-Oxooctanoyl-[acp] + CO2 + Acyl-carrier protein (EC 2.3.1.86, 2.3.1.85, 2.3.1.41, 2.3.1.179), no gene assigned.
- Decanoyl-[acp] + Malonyl-[acyl-carrier protein] <-> Acyl-carrier protein + 3-Oxododecanoyl-[acp] + CO2 in the inside. Decanoyl-[acp] + Malonyl-[acyl-carrier protein] <=> 3-Oxododecanoyl-[acp] + CO2 + Acyl-carrier protein (EC 2.3.1.86, 2.3.1.85, 2.3.1.41, 2.3.1.179), no gene assigned.
- H2O + Dodecanoyl-[acyl-carrier protein] <-> Acyl-carrier protein + Dodecanoic acid in the inside. Dodecanoyl-[acyl-carrier protein] + H2O <=> Acyl-carrier protein + Dodecanoic acid (EC 3.1.2.21, 3.1.2.14), no gene assigned.
- Hexadecanoyl-[acp] + Malonyl-[acyl-carrier protein] <-> Acyl-carrier protein + 3-Oxostearoyl-[acp] + CO2 in the inside. Hexadecanoyl-[acp] + Malonyl-[acyl-carrier protein] <=> 3-Oxostearoyl-[acp] + Acyl-carrier protein + CO2 (EC 2.3.1.41, 2.3.1.199, 2.3.1.179), no gene assigned.
- H2O + Octanoyl-[acp] <-> Acyl-carrier protein + Octanoic acid in the inside. Octanoyl-[acp] + H2O <=> Acyl-carrier protein + Octanoic acid (EC 3.1.2.21), no gene assigned.
- Acyl-carrier protein + Malonyl-CoA <-> Malonyl-[acyl-carrier protein] + CoA in the inside. Malonyl-CoA + Acyl-carrier protein <=> CoA + Malonyl-[acyl-carrier protein] (EC 2.3.1.86, 2.3.1.85, 2.3.1.39), no gene assigned.
- Butyryl-[acp] + Malonyl-[acyl-carrier protein] <-> Acyl-carrier protein + 3-Oxohexanoyl-[acp] + CO2 in the inside. Butyryl-[acp] + Malonyl-[acyl-carrier protein] <=> 3-Oxohexanoyl-[acp] + CO2 + Acyl-carrier protein (EC 2.3.1.86, 2.3.1.85, 2.3.1.41, 2.3.1.179), no gene assigned.
- H2O + Octadecanoyl-[acyl-carrier protein] <-> Acyl-carrier protein + Octadecanoic acid in the inside. Octadecanoyl-[acyl-carrier protein] + H2O <=> Acyl-carrier protein + Octadecanoic acid (EC 3.1.2.14), no gene assigned.
- (R)-3-Hydroxyhexanoyl-[acp] + NADP+ <-> H+ + NADPH + 3-Oxohexanoyl-[acp] in the inside. (R)-3-Hydroxyhexanoyl-[acp] + NADP+ <=> 3-Oxohexanoyl-[acp] + NADPH + H+ (EC 1.1.1.100, 2.3.1.86, 2.3.1.85), no gene assigned.
- Malonyl-[acyl-carrier protein] + Acetyl-CoA <-> Acetoacetyl-[acp] + CO2 + CoA in the inside. Acetyl-CoA + Malonyl-[acyl-carrier protein] <=> Acetoacetyl-[acp] + CoA + CO2 (EC 2.3.1.180), no gene assigned.
- NADP+ + (3R)-3-Hydroxybutanoyl-[acyl-carrier protein] <-> Acetoacetyl-[acp] + H+ + NADPH in the inside. (3R)-3-Hydroxybutanoyl-[acyl-carrier protein] + NADP+ <=> Acetoacetyl-[acp] + NADPH + H+ (EC 1.1.1.100, 2.3.1.86, 2.3.1.85), no gene assigned.
- H+ + NADPH + 3-Oxostearoyl-[acp] <-> (R)-3-Hydroxyoctadecanoyl-[acp] + NADP+ in the inside. 3-Oxostearoyl-[acp] + NADPH + H+ <=> (R)-3-Hydroxyoctadecanoyl-[acp] + NADP+ (EC 1.1.1.100), no gene assigned.
- (R)-3-Hydroxyoctadecanoyl-[acp] <-> H2O + (2E)-Octadecenoyl-[acp] in the inside. (R)-3-Hydroxyoctadecanoyl-[acp] <=> (2E)-Octadecenoyl-[acp] + H2O, no gene assigned.
- H+ + (2E)-Octadecenoyl-[acp] + NADH <-> Octadecanoyl-[acyl-carrier protein] + NAD+ in the inside. (2E)-Octadecenoyl-[acp] + NADH + H+ <=> Octadecanoyl-[acyl-carrier protein] + NAD+ (EC 1.3.1.9), no gene assigned.
- Oxygen + 2 H+ + Octadecanoyl-[acyl-carrier protein] + 2 Reduced ferredoxin <-> 2 Oxidized ferredoxin + 2 H2O + Oleoyl-[acyl-carrier protein] in the inside. Octadecanoyl-[acyl-carrier protein] + 2 Reduced ferredoxin + Oxygen + 2 H+ <=> Oleoyl-[acyl-carrier protein] + 2 Oxidized ferredoxin + 2 H2O (EC 1.14.19.2), no gene assigned.
- Oxygen + 2 H+ + 2 Reduced ferredoxin + Hexadecanoyl-[acp] <-> 2 Oxidized ferredoxin + 2 H2O + Hexadecenoyl-[acyl-carrier protein] in the inside. Hexadecanoyl-[acp] + 2 Reduced ferredoxin + Oxygen + 2 H+ <=> Hexadecenoyl-[acyl-carrier protein] + 2 Oxidized ferredoxin + 2 H2O (EC 1.14.19.2), no gene assigned.
- NADP+ + (R)-3-Hydroxydodecanoyl-[acp] <-> 3-Oxododecanoyl-[acp] + H+ + NADPH in the inside. (R)-3-Hydroxydodecanoyl-[acp] + NADP+ <=> 3-Oxododecanoyl-[acp] + NADPH + H+ (EC 1.1.1.100, 2.3.1.86, 2.3.1.85), no gene assigned.
- NADP+ + (3R)-3-Hydroxyoctanoyl-[acyl-carrier protein] <-> 3-Oxooctanoyl-[acp] + H+ + NADPH in the inside. (3R)-3-Hydroxyoctanoyl-[acyl-carrier protein] + NADP+ <=> 3-Oxooctanoyl-[acp] + NADPH + H+ (EC 1.1.1.100, 2.3.1.86, 2.3.1.85), no gene assigned.
- NADP+ + (3R)-3-Hydroxydecanoyl-[acyl-carrier protein] <-> NADPH + 3-Oxodecanoyl-[acp] in the inside. (3R)-3-Hydroxydecanoyl-[acyl-carrier protein] + NADP+ <=> 3-Oxodecanoyl-[acp] + NADPH (EC 1.1.1.100, 2.3.1.86, 2.3.1.85), no gene assigned.
- NADP+ + (3R)-3-Hydroxypalmitoyl-[acyl-carrier protein] <-> 3-Oxohexadecanoyl-[acp] + H+ + NADPH in the inside. (3R)-3-Hydroxypalmitoyl-[acyl-carrier protein] + NADP+ <=> 3-Oxohexadecanoyl-[acp] + NADPH + H+ (EC 1.1.1.100, 2.3.1.86, 2.3.1.85), no gene assigned.
- NADP+ + (3R)-3-Hydroxyacyl-[acyl-carrier protein] <-> H+ + NADPH + 3-Oxoacyl-[acyl-carrier protein] in the inside. (3R)-3-Hydroxyacyl-[acyl-carrier protein] + NADP+ <=> 3-Oxoacyl-[acyl-carrier protein] + NADPH + H+ (EC 1.1.1.100), no gene assigned.
- NADP+ + (3R)-3-Hydroxytetradecanoyl-[acyl-carrier protein] <-> H+ + NADPH + 3-Oxotetradecanoyl-[acp] in the inside. (3R)-3-Hydroxytetradecanoyl-[acyl-carrier protein] + NADP+ <=> 3-Oxotetradecanoyl-[acp] + NADPH + H+ (EC 1.1.1.100, 2.3.1.86, 2.3.1.85), no gene assigned.
- Hexanoyl-[acp] + NAD+ <-> H+ + trans-Hex-2-enoyl-[acp] + NADH in the inside. Hexanoyl-[acp] + NAD+ <=> trans-Hex-2-enoyl-[acp] + NADH + H+ (EC 1.3.1.9), no gene assigned.
- Hexanoyl-[acp] + NADP+ <-> H+ + trans-Hex-2-enoyl-[acp] + NADPH in the inside. Hexanoyl-[acp] + NADP+ <=> trans-Hex-2-enoyl-[acp] + NADPH + H+ (EC 1.3.1.10, 1.3.1.39, 1.3.1.104, 2.3.1.86, 2.3.1.85), no gene assigned.
- (R)-3-Hydroxyhexanoyl-[acp] <-> H2O + trans-Hex-2-enoyl-[acp] in the inside. (R)-3-Hydroxyhexanoyl-[acp] <=> trans-Hex-2-enoyl-[acp] + H2O (EC 4.2.1.59, 2.3.1.86, 2.3.1.85), no gene assigned.
- (3R)-3-Hydroxytetradecanoyl-[acyl-carrier protein] <-> H2O + trans-Tetradec-2-enoyl-[acp] in the inside. (3R)-3-Hydroxytetradecanoyl-[acyl-carrier protein] <=> trans-Tetradec-2-enoyl-[acp] + H2O (EC 4.2.1.59, 2.3.1.86, 2.3.1.85), no gene assigned.
- Tetradecanoyl-[acp] + NADP+ <-> H+ + trans-Tetradec-2-enoyl-[acp] + NADPH in the inside. Tetradecanoyl-[acp] + NADP+ <=> trans-Tetradec-2-enoyl-[acp] + NADPH + H+ (EC 1.3.1.10, 1.3.1.39, 1.3.1.104, 2.3.1.86, 2.3.1.85), no gene assigned.
- Tetradecanoyl-[acp] + NAD+ <-> H+ + trans-Tetradec-2-enoyl-[acp] + NADH in the inside. Tetradecanoyl-[acp] + NAD+ <=> trans-Tetradec-2-enoyl-[acp] + NADH + H+ (EC 1.3.1.9), no gene assigned.
- NAD+ + Octanoyl-[acp] <-> H+ + NADH + trans-Oct-2-enoyl-[acp] in the inside. Octanoyl-[acp] + NAD+ <=> trans-Oct-2-enoyl-[acp] + NADH + H+ (EC 1.3.1.9), no gene assigned.
- NADP+ + Octanoyl-[acp] <-> H+ + NADPH + trans-Oct-2-enoyl-[acp] in the inside. Octanoyl-[acp] + NADP+ <=> trans-Oct-2-enoyl-[acp] + NADPH + H+ (EC 1.3.1.10, 1.3.1.39, 1.3.1.104, 2.3.1.86, 2.3.1.85), no gene assigned.
- (3R)-3-Hydroxyoctanoyl-[acyl-carrier protein] <-> H2O + trans-Oct-2-enoyl-[acp] in the inside. (3R)-3-Hydroxyoctanoyl-[acyl-carrier protein] <=> trans-Oct-2-enoyl-[acp] + H2O (EC 4.2.1.59, 2.3.1.86, 2.3.1.85), no gene assigned.
- NADP+ + Acyl-[acyl-carrier protein] <-> H+ + trans-2,3-Dehydroacyl-[acyl-carrier protein] + NADPH in the inside. Acyl-[acyl-carrier protein] + NADP+ <=> trans-2,3-Dehydroacyl-[acyl-carrier protein] + NADPH + H+ (EC 1.3.1.10, 1.3.1.39, 1.3.1.104), no gene assigned.
- (3R)-3-Hydroxyacyl-[acyl-carrier protein] <-> H2O + trans-2,3-Dehydroacyl-[acyl-carrier protein] in the inside. (3R)-3-Hydroxyacyl-[acyl-carrier protein] <=> trans-2,3-Dehydroacyl-[acyl-carrier protein] + H2O (EC 4.2.1.59), no gene assigned.
- Butyryl-[acp] + NADP+ <-> H+ + But-2-enoyl-[acyl-carrier protein] + NADPH in the inside. Butyryl-[acp] + NADP+ <=> But-2-enoyl-[acyl-carrier protein] + NADPH + H+ (EC 1.3.1.10, 1.3.1.39, 1.3.1.104, 2.3.1.86, 2.3.1.85), no gene assigned.
- Butyryl-[acp] + NAD+ <-> H+ + But-2-enoyl-[acyl-carrier protein] + NADH in the inside. Butyryl-[acp] + NAD+ <=> But-2-enoyl-[acyl-carrier protein] + NADH + H+ (EC 1.3.1.9), no gene assigned.
- (3R)-3-Hydroxybutanoyl-[acyl-carrier protein] <-> H2O + But-2-enoyl-[acyl-carrier protein] in the inside. (3R)-3-Hydroxybutanoyl-[acyl-carrier protein] <=> But-2-enoyl-[acyl-carrier protein] + H2O (EC 4.2.1.59, 2.3.1.86, 2.3.1.85), no gene assigned.
- (3R)-3-Hydroxydecanoyl-[acyl-carrier protein] <-> H2O + trans-Dec-2-enoyl-[acp] in the inside. (3R)-3-Hydroxydecanoyl-[acyl-carrier protein] <=> trans-Dec-2-enoyl-[acp] + H2O (EC 4.2.1.59, 2.3.1.86, 2.3.1.85), no gene assigned.
- Decanoyl-[acp] + NADP+ <-> H+ + NADPH + trans-Dec-2-enoyl-[acp] in the inside. Decanoyl-[acp] + NADP+ <=> trans-Dec-2-enoyl-[acp] + NADPH + H+ (EC 1.3.1.10, 1.3.1.39, 1.3.1.104, 2.3.1.86, 2.3.1.85), no gene assigned.
- trans-Dec-2-enoyl-[acp] <-> cis-Dec-3-enoyl-[acp] in the inside. trans-Dec-2-enoyl-[acp] <=> cis-Dec-3-enoyl-[acp] (EC 5.3.3.14), no gene assigned.
- cis-Dec-3-enoyl-[acp] <-> n-7 Unsaturated acyl-[acyl-carrier protein] in the inside. cis-Dec-3-enoyl-[acp] <=> n-7 Unsaturated acyl-[acyl-carrier protein], no gene assigned.
- Decanoyl-[acp] + NAD+ <-> H+ + NADH + trans-Dec-2-enoyl-[acp] in the inside. Decanoyl-[acp] + NAD+ <=> trans-Dec-2-enoyl-[acp] + NADH + H+ (EC 1.3.1.9), no gene assigned.
- (3R)-3-Hydroxypalmitoyl-[acyl-carrier protein] <-> H2O + trans-Hexadec-2-enoyl-[acp] in the inside. (3R)-3-Hydroxypalmitoyl-[acyl-carrier protein] <=> trans-Hexadec-2-enoyl-[acp] + H2O (EC 4.2.1.59, 2.3.1.86, 2.3.1.85), no gene assigned.
- NAD+ + Hexadecanoyl-[acp] <-> H+ + trans-Hexadec-2-enoyl-[acp] + NADH in the inside. Hexadecanoyl-[acp] + NAD+ <=> trans-Hexadec-2-enoyl-[acp] + NADH + H+ (EC 1.3.1.9), no gene assigned.
- NADP+ + Hexadecanoyl-[acp] <-> H+ + trans-Hexadec-2-enoyl-[acp] + NADPH in the inside. Hexadecanoyl-[acp] + NADP+ <=> trans-Hexadec-2-enoyl-[acp] + NADPH + H+ (EC 1.3.1.10, 1.3.1.39, 1.3.1.104, 2.3.1.86, 2.3.1.85), no gene assigned.
- NADP+ + Dodecanoyl-[acyl-carrier protein] <-> H+ + NADPH + trans-Dodec-2-enoyl-[acp] in the inside. Dodecanoyl-[acyl-carrier protein] + NADP+ <=> trans-Dodec-2-enoyl-[acp] + NADPH + H+ (EC 1.3.1.10, 1.3.1.39, 1.3.1.104, 2.3.1.86, 2.3.1.85), no gene assigned.
- (R)-3-Hydroxydodecanoyl-[acp] <-> H2O + trans-Dodec-2-enoyl-[acp] in the inside. (R)-3-Hydroxydodecanoyl-[acp] <=> trans-Dodec-2-enoyl-[acp] + H2O (EC 4.2.1.59, 2.3.1.86, 2.3.1.85), no gene assigned.
- NAD+ + Dodecanoyl-[acyl-carrier protein] <-> H+ + NADH + trans-Dodec-2-enoyl-[acp] in the inside. Dodecanoyl-[acyl-carrier protein] + NAD+ <=> trans-Dodec-2-enoyl-[acp] + NADH + H+ (EC 1.3.1.9), no gene assigned.